Cardiolipin Biosynthesis CL(18:1(9Z)/16:1(9Z)/20:4(5Z,8Z,11Z,14Z)/20:5(5Z,8Z,11Z,14Z,17Z)) (PW216046)

Organism: Homo sapiens
Category: Metabolic

Summary
Cardiolipin (CL) is an important component of the inner mitochondrial membrane where it constitutes about 20% of the total lipid composition. It is essential for the optimal function of numerous enzymes that are involved in mitochondrial energy metabolism (Wikipedia). Cardiolipin biosynthesis occurs mainly in the mitochondria, but there also exists an alternative synthesis route for CDP-diacylglycerol that takes place in the endoplasmic reticulum. This second route may supplement this pathway. All membrane-localized enzymes are coloured dark green in the image. First, dihydroxyacetone phosphate (or glycerone phosphate) from glycolysis is used by the cytosolic enzyme glycerol-3-phosphate dehydrogenase [NAD(+)] to synthesize sn-glycerol 3-phosphate. Second, the mitochondrial outer membrane enzyme glycerol-3-phosphate acyltransferase esterifies an acyl-group to the sn-1 position of sn-glycerol 3-phosphate to form 1-acyl-sn-glycerol 3-phosphate (lysophosphatidic acid or LPA). Third, the enzyme 1-acyl-sn-glycerol-3-phosphate acyltransferase converts LPA into phosphatidic acid (PA or 1,2-diacyl-sn-glycerol 3-phosphate) by esterifying an acyl-group to the sn-2 position of the glycerol backbone. PA is then transferred to the inner mitochondrial membrane to continue cardiolipin synthesis. Fourth, magnesium-dependent phosphatidate cytidylyltransferase catalyzes the conversion of PA into CDP-diacylglycerol. Fifth, CDP-diacylglycerol--glycerol-3-phosphate 3-phosphatidyltransferase synthesizes phosphatidylglycerophosphate (PGP). Sixth, phosphatidylglycerophosphatase and protein-tyrosine phosphatase dephosphorylates PGP to form phosphatidylglycerol (PG). Last, cardiolipin synthase catalyzes the synthesis of cardiolipin by transferring a phosphatidyl group from a second CDP-diacylglycerol to PG. It requires a divalent metal cation cofactor.

Proteins
Glycerol-3-phosphate dehydrogenase [NAD(+)], cytoplasmic (GPD1, P21695); 1-Acyl-sn-glycerol-3-phosphate acyltransferase epsilon (AGPAT5, Q9NUQ2); Phosphatidate cytidylyltransferase 2 (CDS2, O95674); CDP-diacylglycerol--glycerol-3-phosphate 3-phosphatidyltransferase, mitochondrial (PGS1, Q32NB8); Phosphatidylglycerophosphatase and protein-tyrosine phosphatase 1 (PTPMT1, Q8WUK0); Cardiolipin synthase (CRLS1, Q9UJA2); Glycerol-3-phosphate acyltransferase

Genes in the diagram
GPAM

Metabolites
CDP-DG(18:1(9Z)/16:1(9Z)); CDP-DG(20:4(5Z,8Z,11Z,14Z)/20:5(5Z,8Z,11Z,14Z,17Z)); Coenzyme A; Cytidine monophosphate; Cytidine triphosphate; Dihydroxyacetone phosphate; Glycerol 3-phosphate; Hydrogen Ion; LysoPA(18:1(9Z)/0:0); NAD; NADH; Oleoyl-CoA; PA(18:1(9Z)/16:1(9Z)); Palmitoleyl-CoA; PG(16:0/16:0); PGP(18:1(9Z)/16:1(9Z)); Phosphate; Pyrophosphate; Water

Reactions among these elements
1. Dihydroxyacetone phosphate + NADH => Glycerol 3-phosphate + NAD; catalyst: Glycerol-3-phosphate dehydrogenase [NAD(+)], cytoplasmic (GPD1)
2. Oleoyl-CoA + Glycerol 3-phosphate => Coenzyme A + LysoPA(18:1(9Z)/0:0); catalyst: Glycerol-3-phosphate acyltransferase (GPAM), glycerol-3-phosphate acyltransferase
3. LysoPA(18:1(9Z)/0:0) + Palmitoleyl-CoA => PA(18:1(9Z)/16:1(9Z)) + Coenzyme A; catalyst: 1-Acyl-sn-glycerol-3-phosphate acyltransferase epsilon (AGPAT5)
4. Cytidine triphosphate + PA(18:1(9Z)/16:1(9Z)) => Pyrophosphate + CDP-DG(18:1(9Z)/16:1(9Z)); catalyst: Phosphatidate cytidylyltransferase 2 (CDS2)
5. CDP-DG(18:1(9Z)/16:1(9Z)) + Glycerol 3-phosphate => PGP(18:1(9Z)/16:1(9Z)) + Cytidine monophosphate; catalyst: CDP-diacylglycerol--glycerol-3-phosphate 3-phosphatidyltransferase, mitochondrial (PGS1)

References
PMID 16678169, PMID 21173190, PMID 22409430, PMID 16460752